Cardiolipin Biosynthesis CL(22:6(4Z,7Z,10Z,13Z,16Z,19Z)/14:0/22:5(7Z,10Z,13Z,16Z,19Z)/16:0) (SMP0230106)

Organism: Homo sapiens
Category: Metabolite Pathway / Metabolic

Description:
Cardiolipin (CL) is an important component of the inner mitochondrial membrane where it constitutes about 20% of the total lipid composition. It is essential for the optimal function of numerous enzymes that are involved in mitochondrial energy metabolism (Wikipedia). Cardiolipin biosynthesis occurs mainly in the mitochondria, but there also exists an alternative synthesis route for CDP-diacylglycerol that takes place in the endoplasmic reticulum. This second route may supplement this pathway. All membrane-localized enzymes are coloured dark green in the image. First, dihydroxyacetone phosphate (or glycerone phosphate) from glycolysis is used by the cytosolic enzyme glycerol-3-phosphate dehydrogenase [NAD(+)] to synthesize sn-glycerol 3-phosphate. Second, the mitochondrial outer membrane enzyme glycerol-3-phosphate acyltransferase esterifies an acyl-group to the sn-1 position of sn-glycerol 3-phosphate to form 1-acyl-sn-glycerol 3-phosphate (lysophosphatidic acid or LPA). Third, the enzyme 1-acyl-sn-glycerol-3-phosphate acyltransferase converts LPA into phosphatidic acid (PA or 1,2-diacyl-sn-glycerol 3-phosphate) by esterifying an acyl-group to the sn-2 position of the glycerol backbone. PA is then transferred to the inner mitochondrial membrane to continue cardiolipin synthesis. Fourth, magnesium-dependent phosphatidate cytidylyltransferase catalyzes the conversion of PA into CDP-diacylglycerol. Fifth, CDP-diacylglycerol--glycerol-3-phosphate 3-phosphatidyltransferase synthesizes phosphatidylglycerophosphate (PGP). Sixth, phosphatidylglycerophosphatase and protein-tyrosine phosphatase dephosphorylates PGP to form phosphatidylglycerol (PG). Last, cardiolipin synthase catalyzes the synthesis of cardiolipin by transferring a phosphatidyl group from a second CDP-diacylglycerol to PG. It requires a divalent metal cation cofactor.

Reactions among these elements:
1. Dihydroxyacetone phosphate + NADH => Glycerol 3-phosphate + NAD; enzyme: Glycerol-3-phosphate dehydrogenase [NAD(+)], cytoplasmic (GPD1)
2. Docosahexaenoyl-CoA + Glycerol 3-phosphate => Coenzyme A + LysoPA(22:6(4Z,7Z,10Z,13Z,16Z,19Z)/0:0); enzyme: Glycerol-3-phosphate acyltransferase (GPAM)

Proteins:
Glycerol-3-phosphate dehydrogenase [NAD(+)], cytoplasmic (GPD1, P21695); 1-Acyl-sn-glycerol-3-phosphate acyltransferase epsilon (AGPAT5, Q9NUQ2); Phosphatidate cytidylyltransferase 2 (CDS2, O95674); CDP-diacylglycerol--glycerol-3-phosphate 3-phosphatidyltransferase, mitochondrial (PGS1, Q32NB8); Phosphatidylglycerophosphatase and protein-tyrosine phosphatase 1 (PTPMT1, Q8WUK0); Cardiolipin synthase (CRLS1, Q9UJA2); Glycerol-3-phosphate acyltransferase

Genes in the diagram:
GPAM

Metabolites:
CDP-DG(22:5(7Z,10Z,13Z,16Z,19Z)/16:0); Coenzyme A; Cytidine monophosphate; Cytidine triphosphate; Dihydroxyacetone phosphate; Docosahexaenoyl-CoA; Glycerol 3-phosphate; Hydrogen Ion; LysoPA(22:6(4Z,7Z,10Z,13Z,16Z,19Z)/0:0); NAD; NADH; PA(22:6(4Z,7Z,10Z,13Z,16Z,19Z)/14:0); PG(16:0/16:0); Phosphate; Pyrophosphate; Tetradecanoyl-CoA ; Water

References:
PMID 16678169, PMID 21173190, PMID 22409430, PMID 16460752, PMID 24549054, PMID 7772607, PMID 14702039, PMID 17974005